One subsystem of iECOK1_1307 (pascalaldo/bigg_models_data), a genome-scale metabolic model of an organism or community that the file does not name: 7 reactions and 2 genes.
The model file names no subsystems; reactions are grouped by the subsystem or pathway that their identifiers have in BiGG, VMH, KEGG or MetaCyc, so a group may be only a fragment of its pathway.

1. L-alanine reversible transport via proton symport (periplasm)
   L-Alanine [periplasm] + H+ [periplasm] ⇌ L-Alanine [cytosol] + H+ [cytosol]

2. L-aspartate transport in via proton symport (periplasm) reversible
   L-Aspartate [periplasm] + H+ [periplasm] ⇌ L-Aspartate [cytosol] + H+ [cytosol]

3. cytidine transport in via proton symport, reversible (periplasm)
   Cytidine [periplasm] + H+ [periplasm] ⇌ Cytidine [cytosol] + H+ [cytosol]
   Genes: ECOK1_2722

4. glycine reversible transport via proton symport (periplasm)
   Glycine [periplasm] + H+ [periplasm] ⇌ Glycine [cytosol] + H+ [cytosol]

5. thymidine transport in via proton symport, reversible (periplasm)
   H+ [periplasm] + Thymidine [periplasm] ⇌ H+ [cytosol] + Thymidine [cytosol]
   Genes: ECOK1_2722

6. uracil transport in via proton symport, reversible (periplasm)
   H+ [periplasm] + Uracil [periplasm] ⇌ H+ [cytosol] + Uracil [cytosol]
   Genes: rutG

7. uridine transport in via proton symport, reversible (periplasm)
   H+ [periplasm] + Uridine [periplasm] ⇌ H+ [cytosol] + Uridine [cytosol]
   Genes: ECOK1_2722

Genes: ECOK1_2722, rutG

Subsystem: Transport, periplasmatic